One subsystem of AGORA2 Salmonella enterica subsp enterica serovar Dublin str 3246, a genome-scale metabolic model of Salmonella enterica subsp enterica serovar Dublin str 3246, version 2.01: 126 reactions and 8 genes.

1. 2-methylpropionyl-ACPmalonyl-[acyl-carrier-protein] C-acyltransferase (decarboxylating), EC 2.3.1.41
   2-methylpropionyl-ACP,isobutyryl-ACP + H+ + Malonyl-[acyl-carrier protein] => 4-methyl-3-oxo-pentanoyl-ACP + acyl carrier protein + CO2  (cytosol)
   Genes: SD3246_RS16990 and SD3246_RS16970

2. 4-methyl-3-oxo-pentanoyl-ACPNADP+ oxidoreductase, EC 1.1.1.100
   4-methyl-3-oxo-pentanoyl-ACP + H+ + NADPH <=> 4-methyl-3-hydroxy-pentanoyl-ACP + NADP+  (cytosol)
   Genes: SD3246_RS16980

3. 3-methylbutanoyl-ACPmalonyl-[acyl-carrier-protein] C-acyltransferase (decarboxylating), EC 2.3.1.41
   3-methylbutanoyl-ACP,isovaleryl-ACP + H+ + Malonyl-[acyl-carrier protein] => 5-methyl-3-oxo-hexanoyl-ACP + acyl carrier protein + CO2  (cytosol)
   Genes: SD3246_RS16990 and SD3246_RS16970

4. 5-methyl-3-oxo-hexanoyl-ACPNADP+ oxidoreductase, EC 1.1.1.100
   5-methyl-3-oxo-hexanoyl-ACP + H+ + NADPH <=> 5-methyl-3-hydroxy-hexanoyl-ACP + NADP+  (cytosol)
   Genes: SD3246_RS16980

5. 5-methyl-3-hydroxy-hexanoyl-ACP hydro-lyase, EC 4.2.1.59
   5-methyl-3-hydroxy-hexanoyl-ACP => 5-methyl-trans-hex-2-enoyl-ACP + H2O  (cytosol)

6. 5-methyl-trans-hex-2-enoyl-ACPNAD+ oxidoreductase (A-specific), EC 1.3.1.9
   5-methyl-trans-hex-2-enoyl-ACP + H+ + NADH => 5-methyl-hexanoyl-ACP + NAD+  (cytosol)
   Genes: SD3246_RS14705

7. 5-methyl-hexanoyl-ACPmalonyl-[acyl-carrier-protein] C-acyltransferase (decarboxylating), EC 2.3.1.41
   5-methyl-hexanoyl-ACP + H+ + Malonyl-[acyl-carrier protein] => 7-methyl-3-oxo-octanoyl-ACP + acyl carrier protein + CO2  (cytosol)
   Genes: SD3246_RS16990 and SD3246_RS16970

8. 7-methyl-3-oxo-octanoyl-ACPNADP+ oxidoreductase, EC 1.1.1.100
   7-methyl-3-oxo-octanoyl-ACP + H+ + NADPH <=> 7-methyl-3-hydroxy-octanoyl-ACP + NADP+  (cytosol)
   Genes: SD3246_RS16980

9. 7-methyl-3-hydroxy-octanoyl-ACP hydro-lyase, EC 4.2.1.59
   7-methyl-3-hydroxy-octanoyl-ACP => 7-methyl-trans-oct-2-enoyl-ACP + H2O  (cytosol)

10. 7-methyl-trans-oct-2-enoyl-ACPNAD+ oxidoreductase (A-specific), EC 1.3.1.9
   7-methyl-trans-oct-2-enoyl-ACP + H+ + NADH => 7-methyl-octanoyl-ACP + NAD+  (cytosol)
   Genes: SD3246_RS14705

11. 7-methyl-octanoyl-ACPmalonyl-[acyl-carrier-protein] C-acyltransferase (decarboxylating), EC 2.3.1.41
   7-methyl-octanoyl-ACP + H+ + Malonyl-[acyl-carrier protein] => 9-methyl-3-oxo-decanoyl-ACP + acyl carrier protein + CO2  (cytosol)
   Genes: SD3246_RS16970 and SD3246_RS16990

12. 9-methyl-3-oxo-decanoyl-ACPNADP+ oxidoreductase, EC 1.1.1.100
   9-methyl-3-oxo-decanoyl-ACP + H+ + NADPH <=> 9-methyl-3-hydroxy-decanoyl-ACP + NADP+  (cytosol)
   Genes: SD3246_RS16980

13. 9-methyl-3-hydroxy-decanoyl-ACP hydro-lyase, EC 4.2.1.59
   9-methyl-3-hydroxy-decanoyl-ACP => 9-methyl-trans-dec-2-enoyl-ACP + H2O  (cytosol)

14. 9-methyl-trans-dec-2-enoyl-ACPNAD+ oxidoreductase (A-specific), EC 1.3.1.9
   9-methyl-trans-dec-2-enoyl-ACP + H+ + NADH => 9-methyl-decanoyl-ACP + NAD+  (cytosol)
   Genes: SD3246_RS14705

15. 9-methyl-decanoyl-ACPmalonyl-[acyl-carrier-protein] C-acyltransferase (decarboxylating), EC 2.3.1.41
   9-methyl-decanoyl-ACP + H+ + Malonyl-[acyl-carrier protein] => 11-methyl-3-oxo-dodecanoyl-ACP + acyl carrier protein + CO2  (cytosol)
   Genes: SD3246_RS16990 and SD3246_RS16970

16. 11-methyl-3-oxo-dodecanoyl-ACPNADP+ oxidoreductase, EC 1.1.1.100
   11-methyl-3-oxo-dodecanoyl-ACP + H+ + NADPH <=> 11-methyl-3-hydroxy-dodecanoyl-ACP + NADP+  (cytosol)
   Genes: SD3246_RS16980

17. 11-methyl-3-hydroxy-dodecanoyl-ACP hydro-lyase, EC 4.2.1.59
   11-methyl-3-hydroxy-dodecanoyl-ACP => 11-methyl-trans-dodec-2-enoyl-ACP + H2O  (cytosol)

18. 11-methyl-trans-dodec-2-enoyl-ACPNAD+ oxidoreductase (A-specific), EC 1.3.1.9
   11-methyl-trans-dodec-2-enoyl-ACP + H+ + NADH => 11-methyl-dodecanoyl-ACP + NAD+  (cytosol)
   Genes: SD3246_RS14705

19. 11-methyl-dodecanoyl-ACPmalonyl-[acyl-carrier-protein] C-acyltransferase (decarboxylating), EC 2.3.1.41
   11-methyl-dodecanoyl-ACP + H+ + Malonyl-[acyl-carrier protein] => 13-methyl-3-oxo-tetra-decanoyl-ACP + acyl carrier protein + CO2  (cytosol)
   Genes: SD3246_RS16970 and SD3246_RS16990

20. 13-methyl-3-oxo-tetra-decanoyl-ACPNADP+ oxidoreductase, EC 1.1.1.100
   13-methyl-3-oxo-tetra-decanoyl-ACP + H+ + NADPH <=> 13-methyl-3-hydroxy-tetra-decanoyl-ACP + NADP+  (cytosol)
   Genes: SD3246_RS16980

21. 13-methyl-3-hydroxy-tetra-decanoyl-ACP hydro-lyase, EC 4.2.1.59
   13-methyl-3-hydroxy-tetra-decanoyl-ACP => 13-methyl-trans-tetra-dec-2-enoyl-ACP + H2O  (cytosol)

22. 13-methyl-trans-tetra-dec-2-enoyl-ACPNAD+ oxidoreductase (A-specific), EC 1.3.1.9
   13-methyl-trans-tetra-dec-2-enoyl-ACP + H+ + NADH => 13-methyl-tetra-decanoyl-ACP + NAD+  (cytosol)
   Genes: SD3246_RS14705

23. 13-methyl-tetra-decanoyl-ACPmalonyl-[acyl-carrier-protein] C-acyltransferase (decarboxylating), EC 2.3.1.41
   13-methyl-tetra-decanoyl-ACP + H+ + Malonyl-[acyl-carrier protein] => 15-methyl-3-oxo-hexa-decanoyl-ACP + acyl carrier protein + CO2  (cytosol)
   Genes: SD3246_RS16970 and SD3246_RS16990

24. 15-methyl-3-oxo-hexa-decanoyl-ACPNADP+ oxidoreductase, EC 1.1.1.100
   15-methyl-3-oxo-hexa-decanoyl-ACP + H+ + NADPH <=> 15-methyl-3-hydroxy-hexa-decanoyl-ACP + NADP+  (cytosol)
   Genes: SD3246_RS16980

25. 15-methyl-3-hydroxy-hexa-decanoyl-ACP hydro-lyase, EC 4.2.1.59
   15-methyl-3-hydroxy-hexa-decanoyl-ACP => 15-methyl-trans-hexa-dec-2-enoyl-ACP + H2O  (cytosol)

26. 15-methyl-trans-hexa-dec-2-enoyl-ACPNAD+ oxidoreductase (A-specific), EC 1.3.1.9
   15-methyl-trans-hexa-dec-2-enoyl-ACP + H+ + NADH => 15-methyl-hexa-decanoyl-ACP + NAD+  (cytosol)
   Genes: SD3246_RS14705

27. 4-methyl-3-oxo-hexanoyl-ACPmalonyl-[acyl-carrier-protein] C-acyltransferase (decarboxylating), EC 2.3.1.41
   2-methylbutanoyl-ACP,2-methylbutyryl-ACP + H+ + Malonyl-[acyl-carrier protein] => 4-methyl-3-oxo-hexanoyl-ACP + acyl carrier protein + CO2  (cytosol)
   Genes: SD3246_RS16990 and SD3246_RS16970

28. 4-methyl-3-oxo-hexanoyl-ACPNADP+ oxidoreductase, EC 1.1.1.100
   4-methyl-3-oxo-hexanoyl-ACP + H+ + NADPH <=> 4-methyl-3-hydroxy-hexanoyl-ACP + NADP+  (cytosol)
   Genes: SD3246_RS16980

29. 4-methyl-3-hydroxy-hexanoyl-ACP hydro-lyase, EC 4.2.1.59
   4-methyl-3-hydroxy-hexanoyl-ACP => 4-methyl-trans-hex-2-enoyl-ACP + H2O  (cytosol)

30. 4-methyl-trans-hex-2-enoyl-ACPNAD+ oxidoreductase (A-specific), EC 1.3.1.9
   4-methyl-trans-hex-2-enoyl-ACP + H+ + NADH => 4-methyl-hexanoyl-ACP + NAD+  (cytosol)
   Genes: SD3246_RS14705

31. 4-methyl-hexanoyl-ACPmalonyl-[acyl-carrier-protein] C-acyltransferase (decarboxylating), EC 2.3.1.41
   4-methyl-hexanoyl-ACP + H+ + Malonyl-[acyl-carrier protein] => 6-methyl-3-oxo-octanoyl-ACP + acyl carrier protein + CO2  (cytosol)
   Genes: SD3246_RS16990 and SD3246_RS16970

32. 6-methyl-3-oxo-octanoyl-ACPNADP+ oxidoreductase, EC 1.1.1.100
   6-methyl-3-oxo-octanoyl-ACP + H+ + NADPH <=> 6-methyl-3-hydroxy-octanoyl-ACP + NADP+  (cytosol)
   Genes: SD3246_RS16980

33. 6-methyl-3-hydroxy-octanoyl-ACP hydro-lyase, EC 4.2.1.59
   6-methyl-3-hydroxy-octanoyl-ACP => 6-methyl-trans-oct-2-enoyl-ACP + H2O  (cytosol)

34. 6-methyl-trans-oct-2-enoyl-ACPNAD+ oxidoreductase (A-specific), EC 1.3.1.9
   6-methyl-trans-oct-2-enoyl-ACP + H+ + NADH => 6-methyl-octanoyl-ACP + NAD+  (cytosol)
   Genes: SD3246_RS14705

35. 6-methyl-octanoyl-ACPmalonyl-[acyl-carrier-protein] C-acyltransferase (decarboxylating), EC 2.3.1.41
   6-methyl-octanoyl-ACP + H+ + Malonyl-[acyl-carrier protein] => 8-methyl-3-oxo-decanoyl-ACP + acyl carrier protein + CO2  (cytosol)
   Genes: SD3246_RS16990 and SD3246_RS16970

36. 8-methyl-3-oxo-decanoyl-ACPNADP+ oxidoreductase, EC 1.1.1.100
   8-methyl-3-oxo-decanoyl-ACP + H+ + NADPH <=> 8-methyl-3-hydroxy-decanoyl-ACP + NADP+  (cytosol)
   Genes: SD3246_RS16980

37. 8-methyl-3-hydroxy-decanoyl-ACP hydro-lyase, EC 4.2.1.59
   8-methyl-3-hydroxy-decanoyl-ACP => 8-methyl-trans-dec-2-enoyl-ACP + H2O  (cytosol)

38. 8-methyl-trans-dec-2-enoyl-ACPNAD+ oxidoreductase (A-specific), EC 1.3.1.9
   8-methyl-trans-dec-2-enoyl-ACP + H+ + NADH => 8-methyl-decanoyl-ACP + NAD+  (cytosol)
   Genes: SD3246_RS14705

39. 8-methyl-decanoyl-ACPmalonyl-[acyl-carrier-protein] C-acyltransferase (decarboxylating), EC 2.3.1.41
   8-methyl-decanoyl-ACP + H+ + Malonyl-[acyl-carrier protein] => 10-methyl-3-oxo-dodecanoyl-ACP + acyl carrier protein + CO2  (cytosol)
   Genes: SD3246_RS16990 and SD3246_RS16970

40. 10-methyl-3-oxo-dodecanoyl-ACPNADP+ oxidoreductase, EC 1.1.1.100
   10-methyl-3-oxo-dodecanoyl-ACP + H+ + NADPH <=> 10-methyl-3-hydroxy-dodecanoyl-ACP + NADP+  (cytosol)
   Genes: SD3246_RS16980

41. 10-methyl-3-hydroxy-dodecanoyl-ACP hydro-lyase, EC 4.2.1.59
   10-methyl-3-hydroxy-dodecanoyl-ACP => 10-methyl-trans-dodec-2-enoyl-ACP + H2O  (cytosol)

42. 10-methyl-trans-dodec-2-enoyl-ACPNAD+ oxidoreductase (A-specific), EC 1.3.1.9
   10-methyl-trans-dodec-2-enoyl-ACP + H+ + NADH => 10-methyl-dodecanoyl-ACP + NAD+  (cytosol)
   Genes: SD3246_RS14705

43. 10-methyl-dodecanoyl-ACPmalonyl-[acyl-carrier-protein] C-acyltransferase (decarboxylating), EC 2.3.1.41
   10-methyl-dodecanoyl-ACP + H+ + Malonyl-[acyl-carrier protein] => 12-methyl-3-oxo-tetra-decanoyl-ACP + acyl carrier protein + CO2  (cytosol)
   Genes: SD3246_RS16990 and SD3246_RS16970

44. 12-methyl-3-oxo-tetra-decanoyl-ACPNADP+ oxidoreductase, EC 1.1.1.100
   12-methyl-3-oxo-tetra-decanoyl-ACP + H+ + NADPH <=> 12-methyl-3-hydroxy-tetra-decanoyl-ACP + NADP+  (cytosol)
   Genes: SD3246_RS16980

45. 12-methyl-3-hydroxy-tetra-decanoyl-ACP hydro-lyase, EC 4.2.1.59
   12-methyl-3-hydroxy-tetra-decanoyl-ACP => 12-methyl-trans-tetra-dec-2-enoyl-ACP + H2O  (cytosol)

46. 12-methyl-trans-tetra-dec-2-enoyl-ACPNAD+ oxidoreductase (A-specific), EC 1.3.1.9
   12-methyl-trans-tetra-dec-2-enoyl-ACP + H+ + NADH => 12-methyl-tetra-decanoyl-ACP + NAD+  (cytosol)
   Genes: SD3246_RS14705

47. 12-methyl-tetra-decanoyl-ACPmalonyl-[acyl-carrier-protein] C-acyltransferase (decarboxylating), EC 2.3.1.41
   12-methyl-tetra-decanoyl-ACP + H+ + Malonyl-[acyl-carrier protein] => 14-methyl-3-oxo-hexa-decanoyl-ACP + acyl carrier protein + CO2  (cytosol)
   Genes: SD3246_RS16970 and SD3246_RS16990

48. 14-methyl-3-oxo-hexa-decanoyl-ACPNADP+ oxidoreductase, EC 1.1.1.100
   14-methyl-3-oxo-hexa-decanoyl-ACP + H+ + NADPH <=> 14-methyl-3-hydroxy-hexa-decanoyl-ACP + NADP+  (cytosol)
   Genes: SD3246_RS16980

49. 14-methyl-3-hydroxy-hexa-decanoyl-ACP hydro-lyase, EC 4.2.1.59
   14-methyl-3-hydroxy-hexa-decanoyl-ACP => 14-methyl-trans-hexa-dec-2-enoyl-ACP + H2O  (cytosol)

50. 14-methyl-trans-hexa-dec-2-enoyl-ACPNAD+ oxidoreductase (A-specific), EC 1.3.1.9
   14-methyl-trans-hexa-dec-2-enoyl-ACP + H+ + NADH => 14-methyl-hexa-decanoyl-ACP + NAD+  (cytosol)
   Genes: SD3246_RS14705

51. 10-methyl-trans-undec-2-enoyl-ACPNAD+ oxidoreductase (A-specific), EC 1.3.1.9
   10-methyl-trans-undec-2-enoyl-ACP + H+ + NADH => 10-methyl-undecanoyl-ACP + NAD+  (cytosol)
   Genes: SD3246_RS14705

52. 10-methyl-undecanoyl-ACPmalonyl-[acyl-carrier-protein] C-acyltransferase (decarboxylating), EC 2.3.1.41
   10-methyl-undecanoyl-ACP + H+ + Malonyl-[acyl-carrier protein] => 12-methyl-3-oxo-tridecanoyl-ACP + acyl carrier protein + CO2  (cytosol)
   Genes: SD3246_RS16970 and SD3246_RS16990

53. 12-methyl-3-oxo-tridecanoyl-ACPNADP+ oxidoreductase, EC 1.1.1.100
   12-methyl-3-oxo-tridecanoyl-ACP + H+ + NADPH <=> 12-methyl-3-hydroxy-tridecanoyl-ACP + NADP+  (cytosol)
   Genes: SD3246_RS16980

54. 12-methyl-trans-tridec-2-enoyl-ACPNAD+ oxidoreductase (A-specific), EC 1.3.1.9
   12-methyl-trans-tridec-2-enoyl-ACP + H+ + NADH => 12-methyl-tridecanoyl-ACP + NAD+  (cytosol)
   Genes: SD3246_RS14705

55. 12-methyl-tridecanoyl-ACPmalonyl-[acyl-carrier-protein] C-acyltransferase (decarboxylating), EC 2.3.1.41
   12-methyl-tridecanoyl-ACP + H+ + Malonyl-[acyl-carrier protein] => 14-methyl-3-oxo-pentadecanoyl-ACP + acyl carrier protein + CO2  (cytosol)
   Genes: SD3246_RS16970 and SD3246_RS16990

56. 14-methyl-3-oxo-pentadecanoyl-ACPNADP+ oxidoreductase, EC 1.1.1.100
   14-methyl-3-oxo-pentadecanoyl-ACP + H+ + NADPH <=> 14-methyl-3-hydroxy-pentadecanoyl-ACP + NADP+  (cytosol)
   Genes: SD3246_RS16980

57. 14-methyl-trans-pentadec-2-enoyl-ACPNAD+ oxidoreductase (A-specific), EC 1.3.1.9
   14-methyl-trans-pentadec-2-enoyl-ACP + H+ + NADH => 14-methyl-pentadecanoyl-ACP + NAD+  (cytosol)
   Genes: SD3246_RS14705

58. 4-methyl-trans-pent-2-enoyl-ACPNAD+ oxidoreductase (A-specific), EC 1.3.1.9
   4-methyl-trans-pent-2-enoyl-ACP + H+ + NADH => 4-methyl-pentanoyl-ACP + NAD+  (cytosol)
   Genes: SD3246_RS14705

59. 4-methyl-pentanoyl-ACPmalonyl-[acyl-carrier-protein] C-acyltransferase (decarboxylating), EC 2.3.1.41
   4-methyl-pentanoyl-ACP + H+ + Malonyl-[acyl-carrier protein] => 6-methyl-3-oxo-heptanoyl-ACP + acyl carrier protein + CO2  (cytosol)
   Genes: SD3246_RS16990 and SD3246_RS16970

60. 6-methyl-3-oxo-heptanoyl-ACPNADP+ oxidoreductase, EC 1.1.1.100
   6-methyl-3-oxo-heptanoyl-ACP + H+ + NADPH <=> 6-methyl-3-hydroxy-heptanoyl-ACP + NADP+  (cytosol)
   Genes: SD3246_RS16980

61. 6-methyl-trans-hept-2-enoyl-ACPNAD+ oxidoreductase (A-specific), EC 1.3.1.9
   6-methyl-trans-hept-2-enoyl-ACP + H+ + NADH => 6-methyl-heptanoyl-ACP + NAD+  (cytosol)
   Genes: SD3246_RS14705

62. 6-methyl-heptanoyl-ACPmalonyl-[acyl-carrier-protein] C-acyltransferase (decarboxylating), EC 2.3.1.41
   6-methyl-heptanoyl-ACP + H+ + Malonyl-[acyl-carrier protein] => 8-methyl-3-oxo-nonanoyl-ACP + acyl carrier protein + CO2  (cytosol)
   Genes: SD3246_RS16990 and SD3246_RS16970

63. 8-methyl-3-oxo-nonanoyl-ACPNADP+ oxidoreductase, EC 1.1.1.100
   8-methyl-3-oxo-nonanoyl-ACP + H+ + NADPH <=> 8-methyl-3-hydroxy-nonanoyl-ACP + NADP+  (cytosol)
   Genes: SD3246_RS16980

64. 8-methyl-trans-non-2-enoyl-ACPNAD+ oxidoreductase (A-specific), EC 1.3.1.9
   8-methyl-trans-non-2-enoyl-ACP + H+ + NADH => 8-methyl-nonanoyl-ACP + NAD+  (cytosol)
   Genes: SD3246_RS14705

65. 8-methyl-nonanoyl-ACPmalonyl-[acyl-carrier-protein] C-acyltransferase (decarboxylating), EC 2.3.1.41
   8-methyl-nonanoyl-ACP + H+ + Malonyl-[acyl-carrier protein] => 10-methyl-3-oxo-undecanoyl-ACP + acyl carrier protein + CO2  (cytosol)
   Genes: SD3246_RS16990 and SD3246_RS16970

66. 10-methyl-3-oxo-undecanoyl-ACPNADP+ oxidoreductase, EC 1.1.1.100
   10-methyl-3-oxo-undecanoyl-ACP + H+ + NADPH <=> 10-methyl-3-hydroxy-undecanoyl-ACP + NADP+  (cytosol)
   Genes: SD3246_RS16980

67. 3-hydroxyacyl-CoA dehydratase (3-hydroxyisobutyryl-CoA), EC 4.2.1.17
   2-Methylprop-2-enoyl-CoA + H2O => (S)-3-Hydroxyisobutyryl-CoA  (cytosol)
   Genes: SD3246_RS19360 or SD3246_RS26355

68. 2-Methylprop-2-enoyl-CoA (2-Methylbut-2-enoyl-CoA), EC 4.2.1.17
   2-methylcrotonoyl-CoA(4-) + H2O <=> (2S,3S)-3-hydroxy-2-methylbutanoyl-CoA(4-)  (cytosol)
   Genes: SD3246_RS26355 or SD3246_RS19360

69. 3-hydroxyacyl-CoA dehydrogenase (2-Methylacetoacetyl-CoA), EC 1.1.1.35
   (2S,3S)-3-hydroxy-2-methylbutanoyl-CoA(4-) + NAD+ <=> 2-methylacetoacetyl-CoA(4-) + H+ + NADH  (cytosol)
   Genes: (SD3246_RS19360 or SD3246_RS26355) and unknown gene

70. Fatty-Acid- Coenzyme A Ligase (Tetradecanoate), EC 6.2.1.3
   ATP + CoA + tetradecanoate (n-C14:0) => AMP + Diphosphate + Tetradecanoyl-CoA (n-C14:0CoA)  (cytosol)
   Genes: SD3246_RS14140

71. C160 Fatty Acid Activation, EC 6.2.1.3
   ATP + CoA + Hexadecanoate (n-C16:0) => AMP + Palmitoyl-CoA (n-C16:0CoA) + Diphosphate  (cytosol)
   Genes: SD3246_RS14140

72. Fatty-Acid- Coenzyme A Ligase (Hexadecenoate)
   ATP + CoA + Hexadecenoate (n-C16:1) <=> AMP + Hexadecenoyl-CoA (n-C16:1CoA) + Diphosphate  (cytosol)
   Genes: SD3246_RS14140

73. C180 Fatty Acid Activation, EC 6.2.1.3
   ATP + CoA + octadecanoate (n-C18:0) => AMP + Diphosphate + Stearoyl-CoA (n-C18:0CoA)  (cytosol)
   Genes: SD3246_RS14140

74. C181 Fatty Acid Activation, EC 6.2.1.3
   ATP + CoA + octadecenoate (n-C18:1) => AMP + Octadecenoyl-CoA (n-C18:1CoA) + Diphosphate  (cytosol)
   Genes: SD3246_RS14140

75. fatty-acid--CoA ligase (ANTEISO15), EC 6.2.1.3
   ATP + CoA + Fatty acid (Anteiso-C15:0) <=> fa4coa,Anteiso-C15:0 CoA Anteisopentadecanoyl-CoA + AMP + Diphosphate  (cytosol)
   Genes: SD3246_RS14140

76. fatty-acid--CoA ligase (ANTEISO17), EC 6.2.1.3
   ATP + CoA + Fatty acid (Anteiso-C17:0) <=> fa12coa,Anteiso-C17:0 CoA Anteisoheptadecanoyl-CoA + AMP + Diphosphate  (cytosol)
   Genes: SD3246_RS14140

77. fatty-acid--CoA ligase (ISO14), EC 6.2.1.3
   ATP + CoA + Fatty acid (Iso-C14:0) <=> AMP + fa1coa,Iso-C14:0 CoA Isotetradecanoyl-CoA + Diphosphate  (cytosol)
   Genes: SD3246_RS14140

78. fatty-acid--CoA ligase (ISO15), EC 6.2.1.3
   ATP + CoA + Fatty acid (Iso-C15:0) <=> AMP + fa3coa,Iso-C15:0 CoA Isopentadecanoyl-CoA + Diphosphate  (cytosol)
   Genes: SD3246_RS14140

79. fatty-acid--CoA ligase (ISO16), EC 6.2.1.3
   ATP + CoA + Fatty acid (iso-C16:0) <=> AMP + fa6coa,Iso-C16:0 CoA Isohexadecanoyl-CoA + Diphosphate  (cytosol)
   Genes: SD3246_RS14140

80. fatty-acid--CoA ligase (ISO17), EC 6.2.1.3
   ATP + CoA + Fatty acid (Iso-C17:0) <=> AMP + fa11coa, Iso-C17:0 CoA Isoheptadecanoyl-CoA + Diphosphate  (cytosol)
   Genes: SD3246_RS14140

81. 3-hydroxyacyl-CoA dehydrogenase (acetoacetyl-CoA), EC 1.1.1.35
   Acetoacetyl-CoA + H+ + NADH <=> (S)-3-hydroxybutanoyl-CoA(4-) + NAD+  (cytosol)
   Genes: unknown gene and (SD3246_RS19360 or SD3246_RS26355)

82. 3-hydroxyacyl-CoA dehydratase (3-hydroxybutanoyl-CoA), EC 4.2.1.17
   (S)-3-hydroxybutanoyl-CoA(4-) <=> crotonoyl-CoA(4-) + H2O  (cytosol)
   Genes: SD3246_RS19360 or SD3246_RS26355

83. 3-hydroxyacyl-CoA dehydrogenase (3-oxohexanoyl-CoA), EC 1.1.1.35
   3-Oxohexanoyl-CoA + H+ + NADH <=> (S)-3-Hydroxyhexanoyl-CoA + NAD+  (cytosol)
   Genes: unknown gene and (SD3246_RS19360 or SD3246_RS26355)

84. 3-hydroxyacyl-CoA dehydrogenase (3-oxooctanoyl-CoA), EC 1.1.1.35
   3-Oxooctanoyl-CoA + H+ + NADH <=> (S)-3-Hydroxyoctanoyl-CoA + NAD+  (cytosol)
   Genes: (SD3246_RS19360 or SD3246_RS26355) and unknown gene

85. 3-hydroxyacyl-CoA dehydratase (3-hydroxyoctanoyl-CoA), EC 4.2.1.17
   (S)-3-Hydroxyoctanoyl-CoA <=> H2O + trans-Oct-2-enoyl-CoA  (cytosol)
   Genes: SD3246_RS19360 or SD3246_RS26355

86. 3-hydroxyacyl-CoA dehydrogenase (3-oxodecanoyl-CoA), EC 1.1.1.35
   3-Oxodecanoyl-CoA + H+ + NADH <=> (S)-3-Hydroxydecanoyl-CoA + NAD+  (cytosol)
   Genes: unknown gene and (SD3246_RS26355 or SD3246_RS19360)

87. 3-hydroxyacyl-CoA dehydratase (3-hydroxydecanoyl-CoA), EC 4.2.1.17
   (S)-3-Hydroxydecanoyl-CoA <=> trans-Dec-2-enoyl-CoA + H2O  (cytosol)
   Genes: SD3246_RS26355 or SD3246_RS19360

88. 3-hydroxyacyl-CoA dehydrogenase (3-oxododecanoyl-CoA), EC 1.1.1.35
   3-Oxododecanoyl-CoA + H+ + NADH <=> (S)-3-Hydroxydodecanoyl-CoA + NAD+  (cytosol)
   Genes: (SD3246_RS19360 or SD3246_RS26355) and unknown gene

89. 3-hydroxyacyl-CoA dehydratase (3-hydroxydodecanoyl-CoA), EC 4.2.1.17
   (S)-3-Hydroxydodecanoyl-CoA <=> trans-Dodec-2-enoyl-CoA + H2O  (cytosol)
   Genes: SD3246_RS19360 or SD3246_RS26355

90. 3-hydroxyacyl-CoA dehydrogenase (3-oxotetradecanoyl-CoA), EC 1.1.1.35
   3-Oxotetradecanoyl-CoA + H+ + NADH <=> (S)-3-Hydroxytetradecanoyl-CoA + NAD+  (cytosol)
   Genes: unknown gene and (SD3246_RS19360 or SD3246_RS26355)

91. 3-hydroxyacyl-CoA dehydratase (3-hydroxytetradecanoyl-CoA), EC 4.2.1.17
   (S)-3-Hydroxytetradecanoyl-CoA <=> H2O + trans-Tetradec-2-enoyl-CoA  (cytosol)
   Genes: SD3246_RS19360 or SD3246_RS26355

92. 3-hydroxyacyl-CoA dehydrogenase (3-oxohexadecanoyl-CoA), EC 1.1.1.35
   3-oxopalmitoyl-CoA(4-) + H+ + NADH <=> (S)-3-Hydroxyhexadecanoyl-CoA + NAD+  (cytosol)
   Genes: (SD3246_RS19360 or SD3246_RS26355) and unknown gene

93. 3-hydroxyacyl-CoA dehydratase (3-hydroxyhexadecanoyl-CoA), EC 4.2.1.17
   (S)-3-Hydroxyhexadecanoyl-CoA <=> H2O + trans-Hexadec-2-enoyl-CoA  (cytosol)
   Genes: SD3246_RS26355 or SD3246_RS19360

94. 3-hydroxyadipyl-CoA dehydrogenase (NADH), EC 1.1.1.35
   (3S)-3-Hydroxyadipyl-CoA + NAD+ => H+ + NADH + 3-Oxoadipyl-CoA  (cytosol)
   Genes: (SD3246_RS26355 or SD3246_RS19360) and unknown gene

95. beta-ketoacyl-ACP synthase, EC 2.3.1.41
   Acetyl-ACP + H+ + Malonyl-[acyl-carrier protein] => acyl carrier protein + Acetoacetyl-ACP + CO2  (cytosol)
   Genes: (SD3246_RS16990 and SD3246_RS16970) or SD3246_RS19310

96. 3-oxoacyl-[acyl-carrier-protein] reductase (n-C4:0), EC 1.1.1.100
   Acetoacetyl-ACP + H+ + NADPH <=> (3R)-3-Hydroxyacyl-[acyl-carrier protein] + NADP+  (cytosol)
   Genes: SD3246_RS16980

97. 3-hydroxyacyl-[acyl-carrier-protein] dehydratase (n-C4:0), EC 4.2.1.59
   (3R)-3-Hydroxyacyl-[acyl-carrier protein] => But-2-enoyl-[acyl-carrier protein] + H2O  (cytosol)

98. enoyl-[acyl-carrier-protein] reductase (NADH) (n-C4:0), EC 1.3.1.9
   But-2-enoyl-[acyl-carrier protein] + H+ + NADH => Butyryl-ACP (n-C4:0ACP) + NAD+  (cytosol)
   Genes: SD3246_RS14705

99. 3-oxoacyl-[acyl-carrier-protein] synthase (n-C6:0), EC 2.3.1.41
   Butyryl-ACP (n-C4:0ACP) + H+ + Malonyl-[acyl-carrier protein] => 3-Oxohexanoyl-[acyl-carrier protein] + acyl carrier protein + CO2  (cytosol)
   Genes: (SD3246_RS16990 and SD3246_RS16970) or SD3246_RS19310

100. 3-oxoacyl-[acyl-carrier-protein] reductase (n-C6:0), EC 1.1.1.100
   3-Oxohexanoyl-[acyl-carrier protein] + H+ + NADPH <=> (R)-3-Hydroxyhexanoyl-[acyl-carrier protein] + NADP+  (cytosol)
   Genes: SD3246_RS16980

101. 3-hydroxyacyl-[acyl-carrier-protein] dehydratase (n-C6:0), EC 4.2.1.59
   (R)-3-Hydroxyhexanoyl-[acyl-carrier protein] => H2O + trans-Hex-2-enoyl-[acyl-carrier protein]  (cytosol)

102. enoyl-[acyl-carrier-protein] reductase (NADH) (n-C6:0), EC 1.3.1.9
   H+ + NADH + trans-Hex-2-enoyl-[acyl-carrier protein] => Hexanoyl-ACP (n-C6:0ACP) + NAD+  (cytosol)
   Genes: SD3246_RS14705

103. 3-oxoacyl-[acyl-carrier-protein] synthase (n-C8:0), EC 2.3.1.41
   H+ + Hexanoyl-ACP (n-C6:0ACP) + Malonyl-[acyl-carrier protein] => 3-Oxooctanoyl-[acyl-carrier protein] + acyl carrier protein + CO2  (cytosol)
   Genes: (SD3246_RS16970 and SD3246_RS16990) or SD3246_RS19310

104. 3-oxoacyl-[acyl-carrier-protein] reductase (n-C8:0), EC 1.1.1.100
   3-Oxooctanoyl-[acyl-carrier protein] + H+ + NADPH <=> (R)-3-Hydroxyoctanoyl-[acyl-carrier protein] + NADP+  (cytosol)
   Genes: SD3246_RS16980

105. 3-hydroxyacyl-[acyl-carrier-protein] dehydratase (n-C8:0), EC 4.2.1.59
   (R)-3-Hydroxyoctanoyl-[acyl-carrier protein] => H2O + trans-Oct-2-enoyl-[acyl-carrier protein]  (cytosol)

106. enoyl-[acyl-carrier-protein] reductase (NADH) (n-C8:0), EC 1.3.1.9
   H+ + NADH + trans-Oct-2-enoyl-[acyl-carrier protein] => NAD+ + Octanoyl-ACP (n-C8:0ACP)  (cytosol)
   Genes: SD3246_RS14705

107. 3-oxoacyl-[acyl-carrier-protein] synthase (n-C10:0), EC 2.3.1.41
   H+ + Malonyl-[acyl-carrier protein] + Octanoyl-ACP (n-C8:0ACP) => 3-Oxodecanoyl-[acyl-carrier protein] + acyl carrier protein + CO2  (cytosol)
   Genes: (SD3246_RS16990 and SD3246_RS16970) or SD3246_RS19310

108. 3-oxoacyl-[acyl-carrier-protein] reductase (n-C10:0), EC 1.1.1.100
   3-Oxodecanoyl-[acyl-carrier protein] + H+ + NADPH <=> (R)-3-Hydroxydecanoyl-[acyl-carrier protein] + NADP+  (cytosol)
   Genes: SD3246_RS16980

109. 3-hydroxyacyl-[acyl-carrier-protein] dehydratase (n-C10:0), EC 4.2.1.59
   (R)-3-Hydroxydecanoyl-[acyl-carrier protein] => H2O + trans-Dec-2-enoyl-[acyl-carrier protein]  (cytosol)

110. enoyl-[acyl-carrier-protein] reductase (NADH) (n-C10:0), EC 1.3.1.9
   H+ + NADH + trans-Dec-2-enoyl-[acyl-carrier protein] => Decanoyl-ACP (n-C10:0ACP) + NAD+  (cytosol)
   Genes: SD3246_RS14705

111. 3-oxoacyl-[acyl-carrier-protein] synthase (n-C12:0), EC 2.3.1.41
   Decanoyl-ACP (n-C10:0ACP) + H+ + Malonyl-[acyl-carrier protein] => 3-Oxododecanoyl-[acyl-carrier protein] + acyl carrier protein + CO2  (cytosol)
   Genes: (SD3246_RS16970 and SD3246_RS16990) or SD3246_RS19310

112. 3-oxoacyl-[acyl-carrier-protein] reductase (n-C12:0), EC 1.1.1.100
   3-Oxododecanoyl-[acyl-carrier protein] + H+ + NADPH <=> (R)-3-Hydroxydodecanoyl-[acyl-carrier protein] + NADP+  (cytosol)
   Genes: SD3246_RS16980

113. 3-hydroxyacyl-[acyl-carrier-protein] dehydratase (n-C12:0), EC 4.2.1.59
   (R)-3-Hydroxydodecanoyl-[acyl-carrier protein] => H2O + trans-Dodec-2-enoyl-[acyl-carrier protein]  (cytosol)

114. enoyl-[acyl-carrier-protein] reductase (NADH) (n-C12:0), EC 1.3.1.9
   H+ + NADH + trans-Dodec-2-enoyl-[acyl-carrier protein] => Dodecanoyl-ACP (n-C12:0ACP) + NAD+  (cytosol)
   Genes: SD3246_RS14705

115. 3-oxoacyl-[acyl-carrier-protein] synthase (n-C14:0), EC 2.3.1.41
   Dodecanoyl-ACP (n-C12:0ACP) + H+ + Malonyl-[acyl-carrier protein] => 3-Oxotetradecanoyl-[acyl-carrier protein] + acyl carrier protein + CO2  (cytosol)
   Genes: (SD3246_RS16970 and SD3246_RS16990) or SD3246_RS19310

116. 3-oxoacyl-[acyl-carrier-protein] reductase (n-C14:0), EC 1.1.1.100
   3-Oxotetradecanoyl-[acyl-carrier protein] + H+ + NADPH <=> (R)-3-Hydroxytetradecanoyl-[acyl-carrier protein] + NADP+  (cytosol)
   Genes: SD3246_RS16980

117. 3-hydroxyacyl-[acyl-carrier-protein] dehydratase (n-C14:0), EC 4.2.1.59
   (R)-3-Hydroxytetradecanoyl-[acyl-carrier protein] => H2O + trans-Tetradec-2-enoyl-[acyl-carrier protein]  (cytosol)

118. enoyl-[acyl-carrier-protein] reductase (NADH) (n-C14:0), EC 1.3.1.9
   H+ + NADH + trans-Tetradec-2-enoyl-[acyl-carrier protein] => Myristoyl-ACP (n-C14:0ACP) + NAD+  (cytosol)
   Genes: SD3246_RS14705

119. 3-oxoacyl-[acyl-carrier-protein] synthase (n-C16:0), EC 2.3.1.41
   H+ + Malonyl-[acyl-carrier protein] + Myristoyl-ACP (n-C14:0ACP) => 3-Oxohexadecanoyl-[acyl-carrier protein] + acyl carrier protein + CO2  (cytosol)
   Genes: (SD3246_RS16970 and SD3246_RS16990) or SD3246_RS19310

120. 3-oxoacyl-[acyl-carrier-protein] reductase (n-C16:0), EC 1.1.1.100
   3-Oxohexadecanoyl-[acyl-carrier protein] + H+ + NADPH <=> R-3-hydroxypalmitoyl-[acyl-carrier protein] + NADP+  (cytosol)
   Genes: SD3246_RS16980

121. 3-hydroxyacyl-[acyl-carrier-protein] dehydratase (n-C16:0), EC 4.2.1.59
   R-3-hydroxypalmitoyl-[acyl-carrier protein] => H2O + trans-Hexadec-2-enoyl-[acyl-carrier protein]  (cytosol)

122. enoyl-[acyl-carrier-protein] reductase (NADH) (n-C16:0), EC 1.3.1.9
   H+ + NADH + trans-Hexadec-2-enoyl-[acyl-carrier protein] => NAD+ + Palmitoyl-ACP (n-C16:0ACP)  (cytosol)
   Genes: SD3246_RS14705

123. 3-oxoacyl-[acyl-carrier-protein] synthase (n-C18:0), EC 2.3.1.41
   H+ + Malonyl-[acyl-carrier protein] + Palmitoyl-ACP (n-C16:0ACP) => 3-Oxooctadecanoyl-[acyl-carrier protein] + acyl carrier protein + CO2  (cytosol)
   Genes: SD3246_RS16990 and SD3246_RS16970

124. 3-oxoacyl-[acyl-carrier-protein] reductase (n-C18:0), EC 1.1.1.100
   3-Oxooctadecanoyl-[acyl-carrier protein] + H+ + NADPH <=> (R)-3-Hydroxyoctadecanoyl-[acyl-carrier protein] + NADP+  (cytosol)
   Genes: SD3246_RS16980

125. 3-hydroxyacyl-[acyl-carrier-protein] dehydratase (n-C18:0), EC 4.2.1.59
   (R)-3-Hydroxyoctadecanoyl-[acyl-carrier protein] => H2O + trans-octadec-2-enoyl-[acyl-carrier protein]  (cytosol)

126. enoyl-[acyl-carrier-protein] reductase (NADH) (n-C18:0), EC 1.3.1.9
   H+ + NADH + trans-octadec-2-enoyl-[acyl-carrier protein] => NAD+ + Octadecanoyl-ACP (n-C18:0ACP)  (cytosol)
   Genes: SD3246_RS14705

Subsystem: Fatty acid synthesis